1196174.3 (emmamglass/PATHGENN): Biotin metabolism
Organism: Listeria monocytogenes serotype 4b str. 02-6679
3 reactions and 3 genes.
The model file names no subsystems; reactions are grouped by the subsystem or pathway that their identifiers have in BiGG, VMH, KEGG or MetaCyc, so a group may be only a fragment of its pathway.
The model names genes by KEGG entries, such as sgl:SG1466. These are probably homologs, not this organism's own genes.

- 7-8-Diaminononanoate + ATP + CO2 -> Dethiobiotin + ADP + Phosphate + 3 H+ in the cytosol. 7,8-Diaminononanoate:carbon-dioxide cyclo-ligase (EC 6.3.3.3), encoded by sgl:SG1466.
- BIOT + ATP -> Biotinyl-5-AMP + PPi in the cytosol. Biotin:CoA ligase (AMP-forming) (EC 6.2.1.11, 6.3.4.10, 6.3.4.11), encoded by lmf:LMOf2365_1933 or wci:WS105_0555.
- Apo-[carboxylase] + Biotinyl-5-AMP <-> AMP + 2 H+ + Holo-[carboxylase] in the cytosol. Biotinyl-5'-AMP:apo-[carboxylase] ligase (AMP-forming) (EC 6.3.4.10, 6.3.4.11, 6.3.4.15), encoded by lmf:LMOf2365_1933 or wci:WS105_0555.

Genes: sgl:SG1466, lmf:LMOf2365_1933, wci:WS105_0555